# 2-Oxocarboxylic acid metabolism - Spiroplasma sp. TU-14
KEGG pathway spit01210
Organism: Spiroplasma sp. TU-14 (Prokaryotes > Bacteria > Mycoplasmatota > Spiroplasma)
Genes are placed on KEGG's reference pathway by orthology. The organism may not use every step.
Class: Pathway map

2-Oxocarboxylic acids, also called 2-oxo acids and alpha-keto acids, are the most elementary set of metabolites that includes pyruvate (2-oxopropanoate), 2-oxobutanoate, oxaloacetate (2-oxosuccinate) and 2-oxoglutarate. This diagram illustrates the architecture of chain extension and modification reaction modules for 2-oxocarboxylic acids. The chain extension module RM001 is a tricarboxylic pathway where acetyl-CoA derived carbon is used to extend the chain length by one. The chain modification modules RM002 (including RM032) and RM033, together with a reductive amination step (RC00006 or RC00036), generate basic and branched-chain amino acids, respectively. The modification module RM030 is used in the biosynthesis of glucosinolates, a class of plant secondary metabolites, for conversion to oxime followed by addition of thio-glucose moiety. Furthermore, the chain extension from 2-oxoadipate to 2-oxosuberate is followed by coenzyme B biosynthesis in methonogenic archaea.

Reactions:
Pyruvate => (S)-2-Acetolactate. (S)-2-Acetolactate + CO2 <=> 2 Pyruvate (R00226, EC 2.2.1.6). Catalysed by acetolactate synthase I/II/III large subunit: STU14_v1c10230.
2-Oxobutanoate => (S)-2-Aceto-2-hydroxybutanoate. Pyruvate + 2-Oxobutanoate <=> (S)-2-Aceto-2-hydroxybutanoate + CO2 (R08648, EC 2.2.1.6). Catalysed by acetolactate synthase I/II/III large subunit: STU14_v1c10230.
2-Oxoglutarate => Succinyl-CoA. 2-Oxoglutarate + CoA + NAD+ <=> Succinyl-CoA + CO2 + NADH + H+ (R08549, EC 1.2.1.105). Catalysed by dihydrolipoyl dehydrogenase: pdhD (STU14_v1c02780).
2-Oxoadipate => Glutaryl-CoA. 2-Oxoadipate + CoA + NAD+ <=> Glutaryl-CoA + CO2 + NADH + H+ (R01933, EC 1.2.1.-). Catalysed by dihydrolipoyl dehydrogenase: pdhD.
Pyruvate => Acetyl-CoA. Pyruvate + CoA + NAD+ <=> Acetyl-CoA + CO2 + NADH + H+ (R00209, EC 1.2.1.104). Catalysed by pyruvate dehydrogenase E1 component subunit alpha: pdhA (STU14_v1c02750); pyruvate dehydrogenase E1 component subunit beta: pdhB (STU14_v1c02760); dihydrolipoyl dehydrogenase: pdhD; pyruvate dehydrogenase E2 component (dihydrolipoyllysine-residue acetyltransferase): pdhC (STU14_v1c02770).
(S)-2-Acetolactate => (R)-Acetoin. (S)-2-Acetolactate <=> (R)-Acetoin + CO2 (R02948, EC 4.1.1.5). Catalysed by acetolactate decarboxylase: alsD (STU14_v1c10220).
3-Methyl-2-oxobutanoic acid => 2-Methylpropanoyl-CoA. 3-Methyl-2-oxobutanoic acid + CoA + NAD+ <=> 2-Methylpropanoyl-CoA + CO2 + NADH + H+ (R01210, EC 1.2.1.25). Catalysed by dihydrolipoyl dehydrogenase: pdhD.
(S)-3-Methyl-2-oxopentanoic acid => (S)-2-Methylbutanoyl-CoA. (S)-3-Methyl-2-oxopentanoic acid + CoA + NAD+ <=> (S)-2-Methylbutanoyl-CoA + CO2 + NADH + H+ (R03171, EC 1.2.1.25). Catalysed by dihydrolipoyl dehydrogenase: pdhD.
4-Methyl-2-oxopentanoate => 3-Methylbutanoyl-CoA. 4-Methyl-2-oxopentanoate + CoA + NAD+ <=> 3-Methylbutanoyl-CoA + CO2 + NADH + H+ (R01651, EC 1.2.1.25). Catalysed by dihydrolipoyl dehydrogenase: pdhD.

Modules complete in this genome:
Pyruvate oxidation, pyruvate => acetyl-CoA (M00307)
